Cardiolipin Biosynthesis CL(i-12:0/i-15:0/i-12:0/i-20:0) (SMP0052154, PW053062)

Organism: Homo sapiens
Category: Disease

Description:
Cardiolipin (CL) is an important component of the inner mitochondrial membrane where it constitutes about 20% of the total lipid composition. It is essential for the optimal function of numerous enzymes that are involved in mitochondrial energy metabolism. (Wikipedia) Cardiolipin biosynthesis occurs mainly in the mitochondria, but there also exists an alternative synthesis route for CDP-diacylglycerol that takes place in the endoplasmic reticulum. This second route may supplement this pathway. All membrane-localized enzymes are coloured dark green in the image. First, dihydroxyacetone phosphate (or glycerone phosphate) from glycolysis is used by the cytosolic enzyme glycerol-3-phosphate dehydrogenase [NAD(+)] to synthesize sn-glycerol 3-phosphate. Second, the mitochondrial outer membrane enzyme glycerol-3-phosphate acyltransferase esterifies an acyl-group to the sn-1 position of sn-glycerol 3-phosphate to form 1-acyl-sn-glycerol 3-phosphate (lysophosphatidic acid or LPA). Third, the enzyme 1-acyl-sn-glycerol-3-phosphate acyltransferase converts LPA into phosphatidic acid (PA or 1,2-diacyl-sn-glycerol 3-phosphate) by esterifying an acyl-group to the sn-2 position of the glycerol backbone. PA is then transferred to the inner mitochondrial membrane to continue cardiolipin synthesis. Fourth, magnesium-dependent phosphatidate cytidylyltransferase catalyzes the conversion of PA into CDP-diacylglycerol. Fifth, CDP-diacylglycerol--glycerol-3-phosphate 3-phosphatidyltransferase synthesizes phosphatidylglycerophosphate (PGP). Sixth, phosphatidylglycerophosphatase and protein-tyrosine phosphatase dephosphorylates PGP to form phosphatidylglycerol (PG). Last, cardiolipin synthase catalyzes the synthesis of cardiolipin by transferring a phosphatidyl group from a second CDP-diacylglycerol to PG. It requires a divalent metal cation cofactor. Newly synthesized cardiolipins undergo remodeling, a process carried out by the enzyme tafazzin. A mutated tafazzin gene disrupts this post-synthetic remodeling and causes Barth syndrome (BTHS), an X-linked human disease (PMID: 16973164). BTHS patients seem to lack acyl specificity and consequently, many potential cardiolipin species can exist (PMID: 16226238).

Reactions:
1. NADH + Dihydroxyacetone phosphate + Hydrogen Ion => NAD + Glycerol 3-phosphate; catalyst: Glycerol-3-phosphate dehydrogenase [NAD(+)], cytoplasmic (GPD1)
2. Isododecanoyl-CoA + Glycerol 3-phosphate => Coenzyme A + LPA(i-12:0/0:0); catalyst: Glycerol-3-phosphate acyltransferase 1, mitochondrial (GPAM)
3. LPA(i-12:0/0:0) + Isopentadecanoyl-CoA => Coenzyme A + PA(i-12:0/i-15:0); catalyst: 1-acyl-sn-glycerol-3-phosphate acyltransferase epsilon (AGPAT5)
4. Cytidine triphosphate + PA(i-12:0/i-15:0) => Pyrophosphate + CDP-DG(i-12:0/i-15:0); catalyst: Phosphatidate cytidylyltransferase 2 (CDS2); EC 2.7.7.41
5. Glycerol 3-phosphate + CDP-DG(i-12:0/i-15:0) => PGP(i-12:0/i-15:0) + Cytidine monophosphate; catalyst: CDP-diacylglycerol--glycerol-3-phosphate 3-phosphatidyltransferase, mitochondrial (PGS1); EC 2.7.8.5
6. PGP(i-12:0/i-15:0) + Water => PG(i-12:0/i-15:0) + Phosphate; catalyst: Phosphatidylglycerophosphatase and protein-tyrosine phosphatase 1 (PTPMT1)
7. CDP-DG(i-12:0/i-20:0) + PG(i-12:0/i-15:0) => Cytidine monophosphate + CL(i-12:0/i-15:0/i-12:0/i-20:0); catalyst: Cardiolipin synthase (CRLS1)

Linked pathways:
Glycolysis via Dihydroxyacetone phosphate

Proteins:
Phosphatidate cytidylyltransferase 2 (CDS2, O95674); Cardiolipin synthase (CRLS1, Q9UJA2); CDP-diacylglycerol--glycerol-3-phosphate 3-phosphatidyltransferase, mitochondrial (PGS1, Q32NB8); Glycerol-3-phosphate acyltransferase 1, mitochondrial (GPAM, Q9HCL2); Glycerol-3-phosphate dehydrogenase [NAD(+)], cytoplasmic (GPD1, P21695); Phosphatidylglycerophosphatase and protein-tyrosine phosphatase 1 (PTPMT1, Q8WUK0); 1-acyl-sn-glycerol-3-phosphate acyltransferase epsilon (AGPAT5, Q9NUQ2)

Metabolites:
CDP-DG(i-12:0/i-15:0); CDP-DG(i-12:0/i-20:0); CL(i-12:0/i-15:0/i-12:0/i-20:0); Coenzyme A; Cytidine monophosphate; Cytidine triphosphate; Dihydroxyacetone phosphate; Glycerol 3-phosphate; Hydrogen Ion; Isododecanoyl-CoA; Isopentadecanoyl-CoA; LPA(i-12:0/0:0); NAD; NADH; PA(i-12:0/i-15:0); PG(i-12:0/i-15:0); PGP(i-12:0/i-15:0); Phosphate; Pyrophosphate; Water

References:
PMID 16678169, PMID 21173190, PMID 22409430, PMID 18238778, PMID 16460752, PMID 24549054, PMID 7772607, PMID 14702039, PMID 17974005